O-glycan degradation in Streptococcus agalactiae GB00245
Subsystem of AGORA2 Streptococcus agalactiae GB00245, a genome-scale metabolic model of Streptococcus agalactiae GB00245, version 2.01. It holds 4 reactions and 1 gene.

- CMP-N-acetyl-beta-neuraminate(2-) + ganglioside GM1 <-> CMP + GD1b + H+ in the cytosol. GD1b synthase, encoded by SAG0320_RS115510.
- N-Acetyl-D-galactosaminyl-1,4-beta-N-acetylneuraminyl-2,3-alpha-D- galactosyl-1,4-beta-D-glucosylceramide + CMP-N-acetyl-beta-neuraminate(2-) <-> CMP + GD2 + H+ in the cytosol. GD2 synthase, encoded by SAG0320_RS115510.
- CMP-N-acetyl-beta-neuraminate(2-) + GT1a <-> CMP + GQ1 + H+ in the cytosol. GQ1 synthase, encoded by SAG0320_RS115510.
- CMP-N-acetyl-beta-neuraminate(2-) + N-acetylneuraminosyl-D-galactosyl-N-acetyl-D-galactosaminyl-(N-acetylneuraminosyl)-D-galactosyl-D-glucosylceramide dianion <-> CMP + GT1b + H+ in the cytosol. GT1b synthase, encoded by SAG0320_RS115510.